Model Exported from COBRA Toolbox (hongzhonglu/yeast_GEM_multi_omics_analysis): Tyrosine metabolism
Organism: Saccharomyces cerevisiae S288C
10 reactions and 7 genes.

1. aldehyde dehydrogenase (tryptophol, NAD)
   H+ + indol-3-ylacetaldehyde + NADH => NAD + tryptophol  (cytoplasm)
   Genes: ADH5 [YBR145W] or SFA1 [YDL168W] or ADH1 [YOL086C]

2. aldehyde dehydrogenase (tryptophol, NAD)
   H+ + indol-3-ylacetaldehyde + NADH => NAD + tryptophol  (cytoplasm)
   Genes: ADH4 [YGL256W] or ADH3 [YMR083W]

3. formaldehyde dehydrogenase
   formaldehyde + glutathione + NAD => H+ + NADH + S-formylglutathione  (cytoplasm)
   Genes: SFA1 [YDL168W]

4. tyrosine transaminase
   3-(4-hydroxyphenyl)pyruvate + L-glutamate <=> 2-oxoglutarate + L-tyrosine  (cytoplasm)
   Genes: ARO8 [YGL202W]

5. tyrosine transaminase
   3-(4-hydroxyphenyl)pyruvate + L-glutamate => 2-oxoglutarate + L-tyrosine  (cytoplasm)
   Genes: AAT2 [YLR027C]

6. acid phosphatase / phosphotransferase
   H2O + O(4)-phospho-L-tyrosine => L-tyrosine + phosphate  (cytoplasm)

7. 4-Hydroxyphenylpyruvate:oxygen oxidoreductase (hydroxylating,decarboxylating)
   3-(4-hydroxyphenyl)pyruvate + oxygen => CO2 + homogentisate  (cytoplasm)

8. Homogentisate:oxygen 1,2-oxidoreductase (decyclizing)
   oxygen + homogentisate => H+ + 4-maleylacetoacetate  (cytoplasm)

9. 4-Maleylacetoacetate cis-trans-isomerase
   4-maleylacetoacetate => 4-fumarylacetoacetate  (cytoplasm)

10. 4-fumarylacetoacetate fumarylhydrolase
   H2O + 4-fumarylacetoacetate => fumarate + H+ + acetoacetate  (cytoplasm)